EMBL GEMs Wolbachia endosymbiont strain TRS of Brugia malayi: Glycolysis / Gluconeogenesis
Organism: Wolbachia endosymbiont strain TRS of Brugia malayi
9 reactions and 9 genes.
The model file names no subsystems; reactions are grouped by the subsystem or pathway that their identifiers have in BiGG, VMH, KEGG or MetaCyc, so a group may be only a fragment of its pathway.

reaction | equation | compartment | EC | gene rule | PMID
ENO: Enolase | D-Glycerate 2-phosphate <-> H2O + Phosphoenolpyruvate | cytosol | 4.2.1.11 | WP_011256320.1 | -
PYK: Pyruvate kinase | ADP + H+ + Phosphoenolpyruvate -> ATP + Pyruvate | cytosol | 2.7.1.40 | WP_011256936.1 | -
FBA: Fructose-bisphosphate aldolase | D-Fructose 1,6-bisphosphate <-> Dihydroxyacetone phosphate + Glyceraldehyde 3-phosphate | cytosol | 4.1.2.13 | WP_041571532.1 | -
TPI: Triose-phosphate isomerase | Dihydroxyacetone phosphate <-> Glyceraldehyde 3-phosphate | cytosol | 5.3.1.1 | WP_011256606.1 or WP_011256881.1 | -
GAPD: Glyceraldehyde-3-phosphate dehydrogenase | Glyceraldehyde 3-phosphate + NAD+ + Phosphate <-> 3-Phospho-D-glyceroyl phosphate + H+ + NADH | cytosol | 1.2.1.59 | WP_011256497.1 | -
GAPDi_nadp: Glyceraldehyde-3-phosphate dehydrogenase (NAD(P)+) (phosphorylating) | 3-Phospho-D-glyceroyl phosphate + H+ + NADPH -> Glyceraldehyde 3-phosphate + NADP+ + Phosphate | cytosol | 1.2.1.59 | WP_011256497.1 | -
PGK: Phosphoglycerate kinase | 3-Phospho-D-glycerate + ATP <-> 3-Phospho-D-glyceroyl phosphate + ADP | cytosol | 2.7.2.3 | WP_011256881.1 | -
FBP: Fructose-bisphosphatase | D-Fructose 1,6-bisphosphate + H2O -> D-Fructose 6-phosphate + Phosphate | cytosol | 3.1.3.11 | WP_011256333.1 or WP_011256359.1 | -
PGM: Phosphoglycerate mutase | D-Glycerate 2-phosphate <-> 3-Phospho-D-glycerate | cytosol | 5.4.2.12 | WP_011256601.1 | -